# Metabolic pathways - Vitis vinifera (wine grape) (part 7 of 13)
KEGG pathway vvi01100
Organism: Vitis vinifera (wine grape) (Eukaryotes > Plants > Eudicots > Grape family)
The steps and any description are KEGG's general ones. This genome's genes are matched to them by orthology.

## beta-Oxidation, peroxisome, VLCFA (module M00861, partly present)
8. (6Z,9Z,12Z,15Z,18Z)-3-Oxotetracosapentaenoyl-CoA => (4Z,7Z,10Z,13Z,16Z)-Docosapentaenoyl-CoA. (4Z,7Z,10Z,13Z,16Z)-Docosapentaenoyl-CoA + Acetyl-CoA <=> CoA + (6Z,9Z,12Z,15Z,18Z)-3-Oxotetracosapentaenoyl-CoA (R07953, EC 2.3.1.16). Catalysed by acetyl-CoA acyltransferase 1: 100245940, 100247651.

## Mugineic acid biosynthesis, methionine => 3-epihydroxymugineic acid (module M00953, partly present)
1. L-Methionine <=> S-Adenosyl-L-methionine. Reaction R00177 (METK5, METK2, METK3, METK4, METK1), as in step 1 of module M00034.
2. S-Adenosyl-L-methionine <=> Nicotianamine. 3 S-Adenosyl-L-methionine <=> 3 5'-Methylthioadenosine + Nicotianamine (R00075, EC 2.5.1.43). Catalysed by nicotianamine synthase: 100244492, 100254544.
3. Nicotianamine <=> 3''-Deamino-3''-oxonicotianamine. Reaction R07277. No gene is listed for this step.
4. 3''-Deamino-3''-oxonicotianamine <=> 2'-Deoxymugineic acid. 2'-Deoxymugineic acid + NAD+ <=> 3''-Deamino-3''-oxonicotianamine + NADH + H+ (R07141, EC 1.1.1.285). Catalysed by 3''-deamino-3''-oxonicotianamine reductase: 100241482, 100242453, 100245420, 100247586, 100252687, 100257833, 100264447, 100268152, 109121530. Alternatively: 2'-Deoxymugineic acid + NADP+ <=> 3''-Deamino-3''-oxonicotianamine + NADPH + H+ (R07142, EC 1.1.1.285). Catalysed by 3''-deamino-3''-oxonicotianamine reductase: 100241482, 100242453, 100245420, 100247586, 100252687, 100257833, 100264447, 100268152, 109121530.
5. 2'-Deoxymugineic acid <=> Mugineic acid. Reaction R07185. No gene is listed for this step.
6. Mugineic acid <=> 3-Epihydroxymugineic acid. Reaction R07186. No gene is listed for this step.
7. From the product of step 4: 2'-Deoxymugineic acid <=> 3-Epihydroxy-2'-deoxymugineic acid. Reaction R07187. No gene is listed for this step.
8. 3-Epihydroxy-2'-deoxymugineic acid <=> 3-Epihydroxymugineic acid. Reaction R12826. No gene is listed for this step.

## Pantothenate biosynthesis, 2-oxoisovalerate/spermine => pantothenate (module M00913, partly present)
1. 3-Methyl-2-oxobutanoic acid <=> 2-Dehydropantoate. Reaction R01226 (100251716), as in step 2 of module M00119.
2. 2-Dehydropantoate <=> (R)-Pantoate. Reaction R02472. No gene is listed for this step.
3. New starting compound: Spermine <=> 3-Aminopropanal. Spermine + Oxygen + H2O <=> Spermidine + 3-Aminopropanal + Hydrogen peroxide (R09076, EC 1.5.3.16, 1.5.3.17). Catalysed by spermine oxidase: 100243887; polyamine oxidase: 100241347, 100244793, 100256912, 100260168; polyamine oxidase: 100245491, 100250153.
4. 3-Aminopropanal <=> beta-Alanine. 3-Aminopropanal + NAD+ + H2O <=> beta-Alanine + NADH + H+ (R00904, EC 1.2.1.3). Catalysed by aldehyde dehydrogenase (NAD+): 100247106, 100248915, 100253650, 100259296, 100262043, 100262805, 100266331, 100267386; aldehyde dehydrogenase family 7 member A1: 100252622, 100261802.
5. (R)-Pantoate + beta-Alanine <=> Pantothenate. Reaction R02473 (100258071), as in step 5 of module M00119.

## Phenylalanine biosynthesis, chorismate => phenylpyruvate => phenylalanine (module M00024, partly present)
1. Chorismate <=> Prephenate. Reaction R01715 (100261098, 100263367, 100266283), as in step 1 of module M00910.
2. Prephenate <=> Phenylpyruvate. Prephenate <=> Phenylpyruvate + H2O + CO2 (R01373, EC 4.2.1.51, 4.2.1.91). Catalysed by arogenate/prephenate dehydratase: 100245060, 100245164, 100265426, 100267022.
3. Phenylpyruvate <=> L-Phenylalanine. L-Phenylalanine + 2-Oxoglutarate <=> Phenylpyruvate + L-Glutamate (R00694, EC 2.6.1.1, 2.6.1.5, 2.6.1.9). Catalysed by aspartate aminotransferase, chloroplastic: 100242364; tyrosine aminotransferase: 100241782, 100242005, 100253895, 100259032; histidinol-phosphate aminotransferase: 100241697, 100255576; aspartate aminotransferase, cytoplasmic: 100256163, 100268005; aspartate aminotransferase, mitochondrial: 100243028, 100254127; bifunctional aspartate aminotransferase and glutamate/aspartate-prephenate aminotransferase: 100245826, 104882479.

## Methionine degradation (module M00035, partly present)
1. L-Methionine <=> S-Adenosyl-L-methionine. Reaction R00177 (METK5, METK2, METK3, METK4, METK1), as in step 1 of module M00034.
2. S-Adenosyl-L-methionine <=> S-Adenosyl-L-homocysteine. S-Adenosyl-L-methionine + DNA cytosine <=> S-Adenosyl-L-homocysteine + 5-Methylcytosine in DNA (R04858, EC 2.1.1.37). Catalysed by DNA (cytosine-5)-methyltransferase 1: 100240896, 100249359, 100251127, 100252100, 100252276, 100255190, 100258788; DNA (cytosine-5)-methyltransferase 3: 100259614.
3. S-Adenosyl-L-homocysteine <=> L-Homocysteine. S-Adenosyl-L-homocysteine + H2O <=> Adenosine + L-Homocysteine (R00192, EC 3.13.2.1). Catalysed by adenosylhomocysteinase: 100253872, 100265604.
4. L-Serine + L-Homocysteine <=> L-Cystathionine. Reaction R01290. No gene is listed for this step.

## Inositol phosphate metabolism, PI=> PIP2 => Ins(1,4,5)P3 => Ins(1,3,4,5)P4 (module M00130, partly present)
1. 1-Phosphatidyl-D-myo-inositol <=> 1-Phosphatidyl-1D-myo-inositol 4-phosphate. ATP + 1-Phosphatidyl-D-myo-inositol <=> ADP + 1-Phosphatidyl-1D-myo-inositol 4-phosphate (R03361, EC 2.7.1.67). Catalysed by phosphatidylinositol 4-kinase A: 100852729; phosphatidylinositol 4-kinase B: 100250628.
2. 1-Phosphatidyl-1D-myo-inositol 4-phosphate <=> 1-Phosphatidyl-D-myo-inositol 4,5-bisphosphate. ATP + 1-Phosphatidyl-1D-myo-inositol 4-phosphate <=> ADP + 1-Phosphatidyl-D-myo-inositol 4,5-bisphosphate (R03469, EC 2.7.1.68). Catalysed by 1-phosphatidylinositol-4-phosphate 5-kinase: 100250604, 100251489, 100255527, 100258261, 100260604.
3. 1-Phosphatidyl-D-myo-inositol 4,5-bisphosphate <=> D-myo-Inositol 1,4,5-trisphosphate. 1-Phosphatidyl-D-myo-inositol 4,5-bisphosphate + H2O <=> D-myo-Inositol 1,4,5-trisphosphate + 1,2-Diacyl-sn-glycerol (R03435, EC 3.1.4.11). Catalysed by phosphatidylinositol phospholipase C, delta: 100241574, 100243703, 100246006, 100248420, 100255373, 100267383, 100853282.
4. D-myo-Inositol 1,4,5-trisphosphate <=> 1D-myo-Inositol 1,3,4,5-tetrakisphosphate. Reaction R03433. No gene is listed for this step.

## CMP-KDO biosynthesis, ribulose-5P => CMP-KDO (module M00063, partly present)
1. D-Ribulose 5-phosphate <=> D-Arabinose 5-phosphate. D-Arabinose 5-phosphate <=> D-Ribulose 5-phosphate (R01530, EC 5.3.1.13). Catalysed by arabinose-5-phosphate isomerase: 100249789.
2. D-Arabinose 5-phosphate <=> 3-Deoxy-D-manno-octulosonate 8-phosphate. 3-Deoxy-D-manno-octulosonate 8-phosphate + Orthophosphate <=> Phosphoenolpyruvate + D-Arabinose 5-phosphate + H2O (R03254, EC 2.5.1.55). Catalysed by 2-dehydro-3-deoxyphosphooctonate aldolase (KDO 8-P synthase): 100255394.
3. 3-Deoxy-D-manno-octulosonate 8-phosphate <=> 3-Deoxy-D-manno-octulosonate. Reaction R03350. No gene is listed for this step.
4. 3-Deoxy-D-manno-octulosonate <=> CMP-3-deoxy-D-manno-octulosonate. CTP + 3-Deoxy-D-manno-octulosonate <=> Diphosphate + CMP-3-deoxy-D-manno-octulosonate (R03351, EC 2.7.7.38). Catalysed by 3-deoxy-manno-octulosonate cytidylyltransferase (CMP-KDO synthetase): 100246238, 100248631.

## Isoleucine biosynthesis, pyruvate => 2-oxobutanoate (module M00535, partly present)
1. Pyruvate <=> (R)-2-Methylmalate. Reaction R07399. No gene is listed for this step.
2. (R)-2-Methylmalate <=> 2-Methylmaleate. (R)-2-Methylmalate <=> 2-Methylmaleate + H2O (R03896, EC 4.2.1.35). Catalysed by 3-isopropylmalate/(R)-2-methylmalate dehydratase large subunit: 100251128, 100251885; 3-isopropylmalate/(R)-2-methylmalate dehydratase small subunit: 100241307.
3. 2-Methylmaleate <=> D-erythro-3-Methylmalate. 2-Methylmaleate + H2O <=> D-erythro-3-Methylmalate (R03898, EC 4.2.1.35). Catalysed by 3-isopropylmalate/(R)-2-methylmalate dehydratase large subunit: 100251128, 100251885; 3-isopropylmalate/(R)-2-methylmalate dehydratase small subunit: 100241307.
4. D-erythro-3-Methylmalate <=> 2-Oxobutanoate. 2-Oxobutanoate + CO2 + NADH + H+ <=> D-erythro-3-Methylmalate + NAD+ (R00994, EC 1.1.1.85). Catalysed by 3-isopropylmalate dehydrogenase: 100259968.

## Galactose degradation, Leloir pathway, galactose => alpha-D-glucose-1P (module M00632, partly present)
1. D-Galactose <=> alpha-D-Galactose (R10619, EC 5.1.3.3). Catalysed by aldose 1-epimerase: 100245569, 100250907, 100256158, 100256955.
2. alpha-D-Galactose <=> alpha-D-Galactose 1-phosphate. Reaction R01092. No gene is listed for this step.
3. alpha-D-Galactose 1-phosphate + UDP-glucose <=> UDP-alpha-D-galactose + D-Glucose 1-phosphate. UDP-glucose + alpha-D-Galactose 1-phosphate <=> D-Glucose 1-phosphate + UDP-alpha-D-galactose (R00955, EC 2.7.7.12). Catalysed by UDPglucose--hexose-1-phosphate uridylyltransferase: 100262243.
4. UDP-alpha-D-galactose <=> UDP-glucose. UDP-glucose <=> UDP-alpha-D-galactose (R00291, EC 5.1.3.2). Catalysed by UDP-glucose 4-epimerase: 100251292, 100261533, 100266776.

## Keratan sulfate degradation (module M00079, partly present)
1. Keratan sulfate <=> (Gal)2 (GlcNAc)2 (S)3. Reaction R07805. No gene is listed for this step.
2. (Gal)2 (GlcNAc)2 (S)3 <=> (Gal)2 (GlcNAc)2 (S)2. Reaction R07806. No gene is listed for this step.
3. (Gal)2 (GlcNAc)2 (S)2 <=> (Gal)1 (GlcNAc)2 (S)2. G01977 + H2O <=> G13073 + D-Galactose (R07807, EC 3.2.1.23). Catalysed by beta-galactosidase: 100251499.
4. (Gal)1 (GlcNAc)2 (S)2 <=> (Gal)1 (GlcNAc)2 (S)1. Reaction R07808. No gene is listed for this step.
5. (Gal)1 (GlcNAc)2 (S)1 <=> (Gal)1 (GlcNAc)1 (S)1. G13074 + H2O <=> G01391 + N-Acetyl-D-glucosamine (R07809, EC 3.2.1.52). Catalysed by hexosaminidase: 100240836, 100247688, 100251825.
- Alternative to steps 4-5: (Gal)1 (GlcNAc)2 (S)2 <=> (Gal)1 (GlcNAc)1 (S)1. G13073 + H2O <=> G01391 + N-Acetyl-D-glucosamine 6-sulfate (R07810, EC 3.2.1.52). Catalysed by hexosaminidase: 100240836, 100247688, 100251825.

## Betaine degradation, bacteria, betaine => pyruvate (module M00975, partly present)
1. Betaine <=> N,N-Dimethylglycine. Reaction R13016. No gene is listed for this step.
2. N,N-Dimethylglycine <=> Sarcosine. Reaction R01564 or R01565 or R13028. No gene is listed for this step.
3. Sarcosine <=> Glycine. Sarcosine + H2O + Oxygen <=> Glycine + Formaldehyde + Hydrogen peroxide (R00610, EC 1.5.3.1). Catalysed by sarcosine oxidase / L-pipecolate oxidase: 100265832.
4. Glycine <=> L-Serine. Reaction R00945 (100241225, 100243424, 100245411, 100248779, 100250728, 100261289, 100267713), as in step 6 of module M00532.
5. L-Serine <=> Pyruvate. L-Serine <=> Pyruvate + Ammonia (R00220, EC 4.3.1.19). Catalysed by threonine dehydratase: 100248644.

## Melatonin biosynthesis, plants, tryptophan => serotonin => melatonin (module M00936, partly present)
1. L-Tryptophan <=> Tryptamine. L-Tryptophan <=> Tryptamine + CO2 (R00685, EC 4.1.1.105, 4.1.1.28). Catalysed by aromatic-L-amino-acid/L-tryptophan decarboxylase: 100240846, 100251450, 100254909, 100263224, 100266935.
2. Tryptamine <=> Serotonin. Reaction R12659. No gene is listed for this step.
3. Serotonin <=> N-Acetylserotonin. Acetyl-CoA + Serotonin <=> CoA + N-Acetylserotonin (R02911, EC 2.3.1.87). Catalysed by aralkylamine N-acetyltransferase: 100241027, 100250235.
4. N-Acetylserotonin <=> Melatonin. S-Adenosyl-L-methionine + N-Acetylserotonin <=> S-Adenosyl-L-homocysteine + Melatonin (R03130, EC 2.1.1.4). Catalysed by caffeic acid 3-O-methyltransferase / acetylserotonin O-methyltransferase / flavone 3'-O-methyltransferase: 100232862, 100232921, 100242108, 100253843, 100255690, 100260649, 100260763, 100260786, 100265976, 100265990, 100854172, 132253142; acetylserotonin O-methyltransferase, plant: OMT2.2 (100233031), 100243529, 100248671, OMT1 (100251744), 100256875, 100258846, 100260643, 100264018.

## GPI-anchor remodeling (module M00983, partly present)
1. C22970 <=> C22971. C22970 + H2O <=> C22971 + Hexadecanoic acid (R13398, EC 3.-.-.-). Catalysed by GPI inositol-deacylase: 100262596.
2. C22971 <=> C22963. C22971 + H2O <=> C22963 + Ethanolamine phosphate (R13399, EC 3.1.-.-). Catalysed by ethanolamine phosphate phosphodiesterase: 100256904, 100260752.
3. C22963 <=> C22964. C22963 + H2O <=> C22964 + Unsaturated fatty acid (R13394, EC 3.1.1.-). Catalysed by post-GPI attachment to proteins factor 3: 100244118, 100267589.
4. C22964 <=> C22965. Reaction R13396. No gene is listed for this step.

## Phosphatidylcholine (PC) biosynthesis, choline => PC (module M00090, partly present)
1. Choline <=> Choline phosphate. ATP + Choline <=> ADP + Choline phosphate (R01021, EC 2.7.1.32). Catalysed by choline/ethanolamine kinase: 100243934, 100253952.
2. Choline phosphate <=> CDP-choline. CTP + Choline phosphate <=> Diphosphate + CDP-choline (R01890, EC 2.7.7.15). Catalysed by choline-phosphate cytidylyltransferase: 100245839, 100267395.
3. CDP-choline <=> Phosphatidylcholine. Reaction R01321. No gene is listed for this step.

## Phosphatidylethanolamine (PE) biosynthesis, PA => PS => PE (module M00093, partly present)
1. Phosphatidate <=> CDP-diacylglycerol. CTP + Phosphatidate <=> Diphosphate + CDP-diacylglycerol (R01799, EC 2.7.7.41). Catalysed by phosphatidate cytidylyltransferase: 100248919, 100262389, 100854082.
2. CDP-diacylglycerol <=> Phosphatidylserine. Reaction R01800. No gene is listed for this step.
3. Phosphatidylserine <=> Phosphatidylethanolamine. Phosphatidylserine <=> Phosphatidylethanolamine + CO2 (R02055, EC 4.1.1.65). Catalysed by phosphatidylserine decarboxylase: 100246885, 100259711.

## Glycogen degradation, glycogen => glucose-6P (module M00855, partly present)
1. Starch <=> D-Glucose 1-phosphate. Starch + Orthophosphate <=> Amylose + D-Glucose 1-phosphate (R02111, EC 2.4.1.1). Catalysed by glycogen phosphorylase: 100245621, 100251865, 100257811, 100264186; 4-alpha-glucanotransferase: 100259462, 100267188.
2. D-Glucose 1-phosphate <=> D-Glucose 6-phosphate (R08639, EC 5.4.2.2). Catalysed by phosphoglucomutase: 100247590, 100266376.

## Flavanone biosynthesis, p-coumaroyl-CoA => liquiritigenin (module M00940, partly present)
1. p-Coumaroyl-CoA <=> Isoliquiritigenin. p-Coumaroyl-CoA + 3 Malonyl-CoA + NADPH + H+ <=> Isoliquiritigenin + 4 CoA + 3 CO2 + NADP+ + H2O (R06568, EC 2.3.1.170). Catalysed by chalcone synthase: CHS2, 100248612, CHS3, 100261156, CHS1, 100267962, 100854415.
2. Isoliquiritigenin <=> Liquiritigenin (R06556, EC 5.5.1.6). Catalysed by chalcone isomerase: CHI, 100255217.

## Further reactions
- trans-Hex-2-enoyl-CoA <=> Hexanoyl-CoA. trans-Hex-2-enoyl-CoA + NADPH + H+ <=> Hexanoyl-CoA + NADP+ (R06985, EC 1.3.1.38). Catalysed by mitochondrial enoyl-[acyl-carrier protein] reductase / trans-2-enoyl-CoA reductase: 100257075.
- trans-Oct-2-enoyl-CoA <=> Octanoyl-CoA. Octanoyl-CoA + NADP+ <=> trans-Oct-2-enoyl-CoA + NADPH + H+ (R03776, EC 1.3.1.38). Catalysed by mitochondrial enoyl-[acyl-carrier protein] reductase / trans-2-enoyl-CoA reductase: 100257075.
- trans-Dec-2-enoyl-CoA <=> Decanoyl-CoA. Decanoyl-CoA + NADP+ <=> trans-Dec-2-enoyl-CoA + NADPH + H+ (R04753, EC 1.3.1.38). Catalysed by mitochondrial enoyl-[acyl-carrier protein] reductase / trans-2-enoyl-CoA reductase: 100257075.
- 2-trans-Dodecenoyl-CoA <=> Lauroyl-CoA. Lauroyl-CoA + NADP+ <=> 2-trans-Dodecenoyl-CoA + NADPH + H+ (R03856, EC 1.3.1.38). Catalysed by mitochondrial enoyl-[acyl-carrier protein] reductase / trans-2-enoyl-CoA reductase: 100257075.
- trans-Tetradec-2-enoyl-CoA <=> Tetradecanoyl-CoA. Tetradecanoyl-CoA + NADP+ <=> trans-Tetradec-2-enoyl-CoA + NADPH + H+ (R03989, EC 1.3.1.38). Catalysed by mitochondrial enoyl-[acyl-carrier protein] reductase / trans-2-enoyl-CoA reductase: 100257075.
- trans-Hexadec-2-enoyl-CoA <=> Palmitoyl-CoA. Palmitoyl-CoA + NADP+ <=> trans-Hexadec-2-enoyl-CoA + NADPH + H+ (R01278, EC 1.3.1.38). Catalysed by mitochondrial enoyl-[acyl-carrier protein] reductase / trans-2-enoyl-CoA reductase: 100257075.
- Zymosterol <=> Fecosterol. S-Adenosyl-L-methionine + Zymosterol <=> S-Adenosyl-L-homocysteine + Fecosterol (R04427, EC 2.1.1.41). Catalysed by sterol 24-C-methyltransferase: 100252116, 100263590.
- Succinate semialdehyde <=> 4-Hydroxybutanoic acid. 4-Hydroxybutanoic acid + NADP+ <=> Succinate semialdehyde + H+ + NADPH (R09281, EC 1.1.1.-). Catalysed by glyoxylate/succinic semialdehyde reductase: 100241231, 100246579.
- Vindoline + Catharanthine <=> 3',4'-Anhydrovinblastine (R05858). Catalysed by peroxidase PRX1: 100854817.
- Citrate <=> Acetyl-CoA. ATP + Citrate + CoA <=> ADP + Orthophosphate + Acetyl-CoA + Oxaloacetate (R00352, EC 2.3.3.8). Catalysed by ATP citrate (pro-S)-lyase: 100240939, 100255189, 100267071.
- 2-Oxoglutarate <=> L-Glutamate. L-Glutamate + NADP+ + H2O <=> 2-Oxoglutarate + Ammonia + NADPH + H+ (R00248, EC 1.4.1.3, 1.4.1.4). Catalysed by glutamate dehydrogenase (NAD(P)+): GDHB (100232993), gdhA (100257914), 100263048, 100853871; glutamate dehydrogenase (NADP+): 100244689.
- (S)-Scoulerine <=> Isocorypalmine. S-Adenosyl-L-methionine + (S)-Scoulerine <=> S-Adenosyl-L-homocysteine + Isocorypalmine (R03835, EC 2.1.1.117). Catalysed by (S)-scoulerine 9-O-methyltransferase: 100265214.
- Isopentenyl phosphate <=> Isopentenyl diphosphate. ATP + Isopentenyl phosphate <=> ADP + Isopentenyl diphosphate (R10093, EC 2.7.4.26). Catalysed by isopentenyl phosphate kinase: 100247979.
- (S)-2,3-Epoxysqualene <=> beta-Amyrin (R06469, EC 5.4.99.39). Catalysed by beta-amyrin synthase: 100246387, 100249623, 100251248, 100251443, 100252187, 100254746, 100256581, 100259856, 100261496, 100265044.
- beta-Amyrin <=> Oleanolic acid. beta-Amyrin + 3 Oxygen + 3 [Reduced NADPH---hemoprotein reductase] <=> Oleanolic acid + 3 [Oxidized NADPH---hemoprotein reductase] + 4 H2O (R10924, EC 1.14.14.126). Catalysed by beta-amyrin 28-monooxygenase: 100241454, 100242305, 100242468, 100244714, CYP716A17 (100246675), CYP716A15 (100251813), 100255183, 100260260, 100262400, 100265713.
- 2-Oxoadipate <=> (R)-2-Hydroxyglutarate. 2-Oxoadipate + Oxygen <=> (R)-2-Hydroxyglutarate + CO2 (R13011, EC 1.13.11.93). Catalysed by 2-oxoadipate dioxygenase/decarboxylase: 100258620.
- Dodecanoyl-[acyl-carrier protein] <=> Dodecanoic acid. Dodecanoyl-[acyl-carrier protein] + H2O <=> Acyl-carrier protein + Dodecanoic acid (R04014, EC 3.1.2.14, 3.1.2.21). Catalysed by fatty acyl-ACP thioesterase B: 100254336, 100257579.
- (+)-Pinoresinol <=> Lariciresinol. Lariciresinol + NADP+ <=> (+)-Pinoresinol + NADPH + H+ (R10225, EC 1.23.1.1). Catalysed by pinoresinol/lariciresinol reductase: 100243193, 100248319, IFRL1 (100253437), 100259918, 100260187.
- Lariciresinol <=> Secoisolariciresinol. Secoisolariciresinol + NADP+ <=> Lariciresinol + NADPH + H+ (R10226, EC 1.23.1.2). Catalysed by pinoresinol/lariciresinol reductase: 100243193, 100248319, IFRL1, 100259918, 100260187.
- Xylitol <=> D-Xylulose. Xylitol + NAD+ <=> D-Xylulose + NADH + H+ (R01896, EC 1.1.1.14). Catalysed by L-iditol 2-dehydrogenase: 100265888.
- D-Xylulose <=> D-Xylulose 5-phosphate. ATP + D-Xylulose <=> ADP + D-Xylulose 5-phosphate (R01639, EC 2.7.1.17). Catalysed by xylulokinase: 100252425.
- (GlcNAc)3 (Man)5 (Asn)1 <=> (GlcNAc)3 (Man)3 (Asn)1. G00013 + 2 H2O <=> G00014 + 2 alpha-D-Mannose (R05984, EC 3.2.1.114). Catalysed by alpha-mannosidase II: 100243903.
- (GlcNAc)3 (Man)3 (Asn)1 <=> (GlcNAc)4 (Man)3 (Asn)1. UDP-N-acetyl-D-glucosamine + G00014 <=> UDP + G00015 (R05985, EC 2.4.1.143). Catalysed by alpha-1,6-mannosyl-glycoprotein beta-1,2-N-acetylglucosaminyltransferase: 100240895.
- (GlcNAc)4 (Man)3 (Asn)1 <=> (GlcNAc)5 (Man)3 (Asn)1. UDP-N-acetyl-D-glucosamine + G00015 <=> UDP + G00019 (R05986, EC 2.4.1.144). Catalysed by beta-1,4-mannosyl-glycoprotein beta-1,4-N-acetylglucosaminyltransferase: 100254142, 100254389, 100259362.
- Heparan sulfate <=> (GlcA)2 (GlcN)1 (GlcNAc)1 (LIdoA)1 (S)4. Heparan sulfate + H2O <=> Heparan sulfate + G13034 (R07811, EC 3.2.1.166). Catalysed by heparanase: 100254131, 100255842, 100257028, 100259360, 100264535.
- (GlcA)2 (GlcNAc)2 (S)2 <=> (GlcA)2 (GlcNAc)1 (S)2. G13038 + H2O <=> G13039 + N-Acetyl-D-glucosamine (R07816, EC 3.2.1.50). Catalysed by alpha-N-acetylglucosaminidase: 100246821, 100261888.
- 5-Carboxy-2-pentenoyl-CoA <=> (3S)-3-Hydroxyadipyl-CoA. 5-Carboxy-2-pentenoyl-CoA + H2O <=> (3S)-3-Hydroxyadipyl-CoA (R06942, EC 4.2.1.17). Catalysed by enoyl-CoA hydratase: 100246523.
- (3S)-3-Hydroxyadipyl-CoA <=> 3-Oxoadipyl-CoA. (3S)-3-Hydroxyadipyl-CoA + NAD+ <=> 3-Oxoadipyl-CoA + NADH + H+ (R06941, EC 1.1.1.157). Catalysed by 3-hydroxybutyryl-CoA dehydrogenase: 100246999.
- 3,4-Dihydroxy-L-phenylalanine <=> 4,5-seco-Dopa. 3,4-Dihydroxy-L-phenylalanine + Oxygen <=> 4,5-seco-Dopa (R08836, EC 1.13.11.-). Catalysed by 4,5-DOPA dioxygenase extradiol: 100244355, 100262346.
- (2S,3R)-3-Hydroxybutane-1,2,3-tricarboxylate <=> Succinate. (2S,3R)-3-Hydroxybutane-1,2,3-tricarboxylate <=> Pyruvate + Succinate (R00409, EC 4.1.3.30). Catalysed by isocitrate/methylisocitrate lyase: 100248231.
- Oxaloacetate <=> Phosphoenolpyruvate. ATP + Oxaloacetate <=> ADP + Phosphoenolpyruvate + CO2 (R00341, EC 4.1.1.49). Catalysed by phosphoenolpyruvate carboxykinase (ATP): 100256754.
- N-Acetyl-L-citrulline <=> L-Citrulline. N-Acetyl-L-citrulline + H2O <=> Acetate + L-Citrulline (R09107, EC 3.5.1.16). Catalysed by acetylornithine deacetylase: 100252374.
- Indoleglycerol phosphate <=> Indole. Indoleglycerol phosphate <=> Indole + D-Glyceraldehyde 3-phosphate (R02340, EC 4.2.1.20). Catalysed by tryptophan synthase alpha chain: 100252844; tryptophan synthase beta chain: 100250414, 100264166; tryptophan synthase beta chain: 100261704.
- Acetate <=> Acetyl-CoA. ATP + Acetate + CoA <=> AMP + Diphosphate + Acetyl-CoA (R00235, EC 6.2.1.1). Catalysed by acetyl-CoA synthetase: 100263518; acetate/butyrate---CoA ligase: 100244843, 100267152.
- Formate + Tetrahydrofolate <=> 10-Formyltetrahydrofolate. Tetrahydrofolate + Formate + ATP <=> ADP + Orthophosphate + 10-Formyltetrahydrofolate (R00943, EC 6.3.4.3). Catalysed by formate--tetrahydrofolate ligase: 100255218.
- 5,10-Methylenetetrahydrofolate <=> 5-Methyltetrahydrofolate. 5-Methyltetrahydrofolate + NAD+ <=> 5,10-Methylenetetrahydrofolate + NADH + H+ (R07168, EC 1.5.1.54). Catalysed by methylenetetrahydrofolate reductase (NADH): 100259124.
- 2-Oxo-3-hydroxy-4-phosphobutanoate <=> O-Phospho-4-hydroxy-L-threonine. O-Phospho-4-hydroxy-L-threonine + 2-Oxoglutarate <=> 2-Oxo-3-hydroxy-4-phosphobutanoate + L-Glutamate (R05085, EC 2.6.1.52). Catalysed by phosphoserine aminotransferase: 100854216.
- Pyridoxine phosphate <=> Pyridoxal phosphate. Pyridoxine phosphate + Oxygen <=> Hydrogen peroxide + Pyridoxal phosphate (R00278, EC 1.4.3.5). Catalysed by pyridoxamine 5'-phosphate oxidase: 100246846.
- D-Glyceraldehyde 3-phosphate <=> 3-Phospho-D-glycerate. D-Glyceraldehyde 3-phosphate + NADP+ + H2O <=> 3-Phospho-D-glycerate + NADPH + H+ (R01058, EC 1.2.1.9). Catalysed by glyceraldehyde-3-phosphate dehydrogenase (NADP+): 100249114, 100260378.
- 2-trans,6-trans-Farnesal <=> Farnesoic acid. 2-trans,6-trans-Farnesal + NAD+ + H2O <=> Farnesoic acid + NADH + H+ (R08146, EC 1.2.1.3). Catalysed by aldehyde dehydrogenase (NAD+): 100247106, 100248915, 100253650, 100259296, 100262043, 100262805, 100266331, 100267386.
- Carbamoyl phosphate <=> N-Carbamoyl-L-aspartate. Carbamoyl phosphate + L-Aspartate <=> Orthophosphate + N-Carbamoyl-L-aspartate (R01397, EC 2.1.3.2). Catalysed by aspartate carbamoyltransferase catalytic subunit: 100246977.
- N-Carbamoyl-L-aspartate <=> (S)-Dihydroorotate. (S)-Dihydroorotate + H2O <=> N-Carbamoyl-L-aspartate (R01993, EC 3.5.2.3). Catalysed by dihydroorotase: 100245511.
- (S)-Dihydroorotate <=> Orotate. (S)-Dihydroorotate + Quinone <=> Orotate + Hydroquinone (R01868, EC 1.3.5.2). Catalysed by dihydroorotate dehydrogenase: 100258316.
- Orotate + 5-Phospho-alpha-D-ribose 1-diphosphate <=> Orotidine 5'-phosphate. Orotidine 5'-phosphate + Diphosphate <=> Orotate + 5-Phospho-alpha-D-ribose 1-diphosphate (R01870, EC 2.4.2.10). Catalysed by uridine monophosphate synthetase: 100261809.
- Orotidine 5'-phosphate <=> UMP. Orotidine 5'-phosphate <=> UMP + CO2 (R00965, EC 4.1.1.23). Catalysed by uridine monophosphate synthetase: 100261809.
- Starch <=> Maltodextrin. Starch + n H2O <=> (n+1) Maltodextrin (R11261, EC 3.2.1.68). Catalysed by isoamylase: 100244186, 100255802, 100261768.
- L-Threonine <=> 2-Oxobutanoate. L-Threonine <=> 2-Oxobutanoate + Ammonia (R00996, EC 4.3.1.19). Catalysed by threonine dehydratase: 100248644.
- L-Tyrosine <=> Tyramine. L-Tyrosine <=> Tyramine + CO2 (R00736, EC 4.1.1.28). Catalysed by aromatic-L-amino-acid/L-tryptophan decarboxylase: 100240846, 100251450, 100254909, 100263224, 100266935.
- (2R)-3-Sulfolactate <=> 3-Sulfopyruvate. (2R)-3-Sulfolactate + NAD+ <=> 3-Sulfopyruvate + NADH + H+ (R07136, EC 1.1.1.37). Catalysed by malate dehydrogenase: 100248145, 100253273, 100256452; malate dehydrogenase: MDH, 100232924, 100247511, 100253724, 100260994, 100265585.
- O-Phospho-L-homoserine <=> L-Threonine. O-Phospho-L-homoserine + H2O <=> L-Threonine + Orthophosphate (R01466, EC 4.2.3.1). Catalysed by threonine synthase: 100257746, 100266217.
- 8-Amino-7-(carboxyamino)nonanoate <=> Dethiobiotin. 8-Amino-7-(carboxyamino)nonanoate + ATP <=> Dethiobiotin + ADP + Orthophosphate (R12934, EC 6.3.3.3). Catalysed by bifunctional dethiobiotin synthetase / spermidine---8-amino-7-oxononanoate transaminase: 100259784.
- Formononetin <=> 2'-Hydroxyformononetin. Formononetin + [Reduced NADPH---hemoprotein reductase] + Oxygen <=> 2'-Hydroxyformononetin + [Oxidized NADPH---hemoprotein reductase] + H2O (R06560, EC 1.14.14.89, 1.14.14.90). Catalysed by isoflavone/4'-methoxyisoflavone 2'-hydroxylase: 100243905, 100249057, 100249138, 100250944, 100254242, 100256210, 100259358, 100261095, 100266303, 100853341.
- N-Acetyl-alpha-D-galactosamine 1-phosphate <=> UDP-N-acetyl-D-galactosamine. UTP + N-Acetyl-alpha-D-galactosamine 1-phosphate <=> Diphosphate + UDP-N-acetyl-D-galactosamine (R10183, EC 2.7.7.83). Catalysed by UDP-N-acetylglucosamine/UDP-N-acetylgalactosamine diphosphorylase: 100256047.
- Testosterone <=> Dihydrotestosterone. Dihydrotestosterone + NADP+ <=> Testosterone + NADPH + H+ (R02497, EC 1.3.1.22). Catalysed by 3-oxo-5-alpha-steroid 4-dehydrogenase 3 / polyprenol reductase: 100243811, 100265912.
- 1D-myo-Inositol 1,3,4,5-tetrakisphosphate <=> 1D-myo-Inositol 1,3,4-trisphosphate. 1D-myo-Inositol 1,3,4,5-tetrakisphosphate + H2O <=> 1D-myo-Inositol 1,3,4-trisphosphate + Orthophosphate (R03430, EC 3.1.3.56). Catalysed by type I inositol polyphosphate 5-phosphatase IP5P1/2: 100267737.
- 1D-myo-Inositol 1,3,4-trisphosphate <=> D-myo-Inositol 3,4-bisphosphate. 1D-myo-Inositol 1,3,4-trisphosphate + H2O <=> D-myo-Inositol 3,4-bisphosphate + Orthophosphate (R03427, EC 3.1.3.57). Catalysed by 3'(2'), 5'-bisphosphate nucleotidase / inositol polyphosphate 1-phosphatase: 100244767.
- 1D-myo-Inositol 3-phosphate <=> myo-Inositol. 1D-myo-Inositol 3-phosphate + H2O <=> myo-Inositol + Orthophosphate (R01187, EC 3.1.3.25). Catalysed by myo-inositol-1(or 4)-monophosphatase: 100249170; inositol-phosphate phosphatase / L-galactose 1-phosphate phosphatase: 100241840; inositol-phosphate phosphatase / L-galactose 1-phosphate phosphatase / histidinol-phosphatase: 100260677.
- L-Arginine <=> Agmatine. L-Arginine <=> Agmatine + CO2 (R00566, EC 4.1.1.19). Catalysed by arginine decarboxylase: 100233080.
- N4-Acetylaminobutanal <=> 4-Acetamidobutanoate. N4-Acetylaminobutanal + NAD+ + H2O <=> 4-Acetamidobutanoate + NADH + H+ (R05050, EC 1.2.1.3). Catalysed by aldehyde dehydrogenase (NAD+): 100247106, 100248915, 100253650, 100259296, 100262043, 100262805, 100266331, 100267386; aldehyde dehydrogenase family 7 member A1: 100252622, 100261802.
- 5-Hydroxy-L-tryptophan <=> Serotonin. 5-Hydroxy-L-tryptophan <=> Serotonin + CO2 (R02701, EC 4.1.1.28). Catalysed by aromatic-L-amino-acid/L-tryptophan decarboxylase: 100240846, 100251450, 100254909, 100263224, 100266935.
- 3,4-Dihydroxy-L-phenylalanine <=> Dopamine. 3,4-Dihydroxy-L-phenylalanine <=> Dopamine + CO2 (R02080, EC 4.1.1.28). Catalysed by aromatic-L-amino-acid/L-tryptophan decarboxylase: 100240846, 100251450, 100254909, 100263224, 100266935.
- Adenylyl sulfate <=> 3'-Phosphoadenylyl sulfate. ATP + Adenylyl sulfate <=> ADP + 3'-Phosphoadenylyl sulfate (R00509, EC 2.7.1.25). Catalysed by adenylylsulfate kinase: 100249733, 100264525, 100265880; 3'-phosphoadenosine 5'-phosphosulfate synthase: 100252345, 100259752.
- 2,5-Dioxopentanoate <=> 2-Oxoglutarate. 2,5-Dioxopentanoate + NADP+ + H2O <=> 2-Oxoglutarate + NADPH + H+ (R00264, EC 1.2.1.3). Catalysed by aldehyde dehydrogenase (NAD+): 100247106, 100248915, 100253650, 100259296, 100262043, 100262805, 100266331, 100267386.
- GMP <=> Guanosine. GMP + H2O <=> Guanosine + Orthophosphate (R01227, EC 3.1.3.5). Catalysed by 5'/3'-nucleotidase: 100242666, 100242981, 100245780.
- Canthaxanthin <=> Phoenicoxanthin. Canthaxanthin + 2 Reduced ferredoxin + H+ + Oxygen <=> Phoenicoxanthin + 2 Oxidized ferredoxin + H2O (R07568, EC 1.14.15.24). Catalysed by beta-carotene 3-hydroxylase: BCH1, 100268009.
- Phoenicoxanthin <=> Astaxanthin. Phoenicoxanthin + 2 Reduced ferredoxin + H+ + Oxygen <=> Astaxanthin + 2 Oxidized ferredoxin + H2O (R07572, EC 1.14.15.24). Catalysed by beta-carotene 3-hydroxylase: BCH1, 100268009.
- L-Arogenate <=> L-Tyrosine. L-Arogenate + NADP+ <=> L-Tyrosine + CO2 + NADPH + H+ (R00733, EC 1.3.1.78). Catalysed by arogenate dehydrogenase (NADP+), plant: 100241212, 100248082, 100251480, 100263817, 104877397.
- alpha-D-Glucose 6-phosphate <=> D-Glucose 1-phosphate. D-Glucose 1-phosphate <=> alpha-D-Glucose 6-phosphate (R00959, EC 5.4.2.2). Catalysed by phosphoglucomutase: 100247590, 100266376.
- Phosphatidyl-N-methylethanolamine <=> Phosphatidyl-N-dimethylethanolamine. S-Adenosyl-L-methionine + Phosphatidyl-N-methylethanolamine <=> S-Adenosyl-L-homocysteine + Phosphatidyl-N-dimethylethanolamine (R03424, EC 2.1.1.71). Catalysed by phosphatidyl-N-methylethanolamine N-methyltransferase: 100258621.
- Phosphatidyl-N-dimethylethanolamine <=> Phosphatidylcholine. S-Adenosyl-L-methionine + Phosphatidyl-N-dimethylethanolamine <=> S-Adenosyl-L-homocysteine + Phosphatidylcholine (R01320, EC 2.1.1.71). Catalysed by phosphatidyl-N-methylethanolamine N-methyltransferase: 100258621.
